One subsystem of AGORA2 Clostridium symbiosum WAL 14163, a genome-scale metabolic model of Clostridium symbiosum WAL 14163, version 2.01: 11 reactions and 11 genes.

1. adenylsuccinate lyase, EC 4.3.2.2
   N6-(1,2-Dicarboxyethyl)-AMP <-> AMP + Fumarate  (cytosol)
   Genes: 742740.3.peg.4599

2. adenylosuccinate lyase, EC 4.3.2.2
   (S)-2-[5-Amino-1-(5-phospho-D-ribosyl)imidazole-4-carboxamido]succinate <-> 5-Amino-1-(5-Phospho-D-ribosyl)imidazole-4-carboxamide + Fumarate  (cytosol)
   Genes: 742740.3.peg.4599

3. Phosphoribosylaminoimidazolecarboxamide Formyltransferase, EC 2.1.2.3
   10-Formyltetrahydrofolate + 5-Amino-1-(5-Phospho-D-ribosyl)imidazole-4-carboxamide <-> 5-Formamido-1-(5-phospho-D-ribosyl)imidazole-4-carboxamide + 5,6,7,8-Tetrahydrofolate  (cytosol)
   Genes: 742740.3.1551_12.peg

4. IMP Cyclohydrolase, EC 2.1.2.3, 3.5.4.10
   H2O + IMP <-> 5-Formamido-1-(5-phospho-D-ribosyl)imidazole-4-carboxamide  (cytosol)
   Genes: 742740.3.1552.peg

5. Glutamine Phosphoribosyldiphosphate Amidotransferase, EC 2.4.2.14
   L-glutamine + H2O + 5-Phospho-alpha-D-ribose 1-diphosphate -> L-glutamate + Diphosphate + 5-Phospho-beta-D-ribosylamine  (cytosol)
   Genes: 742740.3.1478.peg or 742740.3.2082.peg

6. phosphoribosylglycinamide synthetase, EC 6.3.4.13
   ATP + Glycine + 5-Phospho-beta-D-ribosylamine -> ADP + N1-(5-Phospho-D-ribosyl)glycinamide + H+ + phosphate  (cytosol)
   Genes: 742740.3.4999.peg

7. phosphoribosylglycinamide formyltransferase, irreversible, EC 2.1.2.2
   10-Formyltetrahydrofolate + N1-(5-Phospho-D-ribosyl)glycinamide -> N2-Formyl-N1-(5-phospho-D-ribosyl)glycinamide + H+ + 5,6,7,8-Tetrahydrofolate  (cytosol)
   Genes: 742740.3.4997_3.peg

8. Phosphoribosylformylglycinamidine Synthase, EC 6.3.5.3
   ATP + N2-Formyl-N1-(5-phospho-D-ribosyl)glycinamide + L-glutamine + H2O -> ADP + 2-(Formamido)-N1-(5-phospho-D-ribosyl)acetamidine + L-glutamate + H+ + phosphate  (cytosol)
   Genes: 742740.3.1992_5_6.peg or 742740.3.1992_5_6.peg

9. phosphoribosylaminoimidazole synthase, EC 6.3.3.1
   ATP + 2-(Formamido)-N1-(5-phospho-D-ribosyl)acetamidine -> ADP + 5-amino-1-(5-phospho-D-ribosyl)imidazole + 2 H+ + phosphate  (cytosol)
   Genes: 742740.3.4996_8.peg

10. Phosphoribosylaminoimidazole carboxylase, EC 4.1.1.21
   5-amino-1-(5-phospho-D-ribosyl)imidazole + ATP + Bicarbonate -> 5-amino-1-(5-phospho-D-ribosyl)imidazole-4-carboxylate + ADP + H+ + phosphate  (cytosol)
   Genes: 742740.3.4995_9.peg

11. phosphoribosylaminoimidazolesuccinocarboxamide synthase, EC 6.3.2.6
   5-amino-1-(5-phospho-D-ribosyl)imidazole-4-carboxylate + L-aspartate + ATP -> (S)-2-[5-Amino-1-(5-phospho-D-ribosyl)imidazole-4-carboxamido]succinate + ADP + H+ + phosphate  (cytosol)
   Genes: 742740.3.4597_10.peg

Subsystem: Purine synthesis